Path2Models BMID000000141049: Phenylalanine, tyrosine and tryptophan biosynthesis
Organism: Shewanella pealeana (strain ATCC 700345 / ANG-SQ1)
32 reactions and 43 genes.
The model assigns no subsystems; reactions are grouped by the KEGG pathway of their KEGG reaction, so a group may be only a fragment of its pathway. Arrows are two-way because the pipeline did not curate directions.

- H2O + D-glyceraldehyde 3-phosphate + L-tryptophan zwitterion ⇌ L-serine + (1S,2R)-1-C-(indol-3-yl)glycerol 3-phosphate(2-) in the intracellular. L-serine hydro-lyase [adding 1-C-(indol-3-yl)glycerol 3-phosphate; L-tryptophan and glyceraldehyde-3-phosphate-forming] (EC 4.2.1.20), encoded by Spea_1585 or Spea_1586 or MetaCyc_GHG5_1671_MONOMER or MetaCyc_GHG5_1670_MONOMER.
- indole + D-glyceraldehyde 3-phosphate ⇌ (1S,2R)-1-C-(indol-3-yl)glycerol 3-phosphate(2-) in the intracellular. (1S,2R)-1-C-(indol-3-yl)glycerol 3-phosphate D-glyceraldehyde-3-phosphate-lyase (EC 4.1.2.8, 4.2.1.20), encoded by Spea_1585 or MetaCyc_GHG5_1671_MONOMER or MetaCyc_GHG5_1670_MONOMER.
- H(+) + 1-(2-carboxylatophenylamino)-1-deoxy-D-ribulose 5-phosphate(3-) ⇌ CO(2) + H2O + (1S,2R)-1-C-(indol-3-yl)glycerol 3-phosphate(2-) in the intracellular. 1-(2-Carboxyphenylamino)-1-deoxy-D-ribulose-5-phosphate carboxy-lyase(cyclizing) (EC 4.1.1.48), encoded by Spea_1587 or MetaCyc_GHG5_1672_MONOMER.
- H(+) + prephenate ⇌ CO(2) + H2O + keto-phenylpyruvate in the intracellular. prephenate hydro-lyase (decarboxylating; phenylpyruvate-forming) (EC 1.3.1.12, 4.2.1.51, 4.2.1.91), encoded by Spea_1059.
- H(+) + L-arogenate(1-) ⇌ CO(2) + H2O + L-phenylalanine in the intracellular. L-arogenate hydro-lyase (decarboxylating; L-phenylalanine-forming) (EC 4.2.1.51, 4.2.1.91), encoded by Spea_1059.
- prephenate + NAD(+) ⇌ NADH(2-) + CO(2) + 3-(4-hydroxyphenyl)pyruvate in the intracellular. Prephenate:NAD+ oxidoreductase(decarboxylating) (EC 1.3.1.12, 1.3.1.43, 1.3.1.52), encoded by Spea_1054 or MetaCyc_GHG5_1095_MONOMER.
- 2-oxoglutarate + L-tyrosine zwitterion ⇌ 3-(4-hydroxyphenyl)pyruvate + L-glutamate in the intracellular. L-tyrosine:2-oxoglutarate aminotransferase (EC 2.6.1.1, 2.6.1.5, 2.6.1.57, 2.6.1.9), encoded by Spea_2070 or Spea_2458 or Spea_3654 or Spea_2228 or MetaCyc_GHG5_2332_MONOMER.
- CO(2) + 3-(4-hydroxyphenyl)pyruvate + NADPH ⇌ NADP(+) + prephenate in the intracellular. Prephenate:NADP+ oxidoreductase(decarboxylating) (EC 1.3.1.13, 1.3.1.43), encoded by Spea_1054 or MetaCyc_GHG5_1095_MONOMER.
- H(+) + NADPH + 3-Dehydroshikimate ⇌ NADP(+) + shikimate in the intracellular. Shikimate:NADP+ 3-oxidoreductase (EC 1.1.1.25, 1.1.1.282), encoded by Spea_0040 or MetaCyc_GHG5_40_MONOMER.
- H(+) + 3-phosphoshikimate + ADP ⇌ ATP + shikimate in the intracellular. ATP:shikimate 3-phosphotransferase (EC 2.7.1.71), encoded by Spea_0238 or MetaCyc_GHG5_261_MONOMER.
- 3-Dehydroshikimate + pyrroloquinoline quinol(3-) ⇌ pyrroloquinoline quinone + shikimate in the intracellular. Shikimate:pyrroloquinoline-quinone 3-oxidoreductase (EC 1.1.5.8, 1.1.99.25), encoded by Spea_0040.
- H(+) + NADH(2-) + 3-Dehydroshikimate ⇌ shikimate + NAD(+) in the intracellular. shikimate:NAD+ 3-oxidoreductase (EC 1.1.1.-, 1.1.1.25, 1.1.1.282), encoded by Spea_0040.
- H2O + NAD(+) + L-phenylalanine ⇌ H(+) + NADH(2-) + NH4(+) + keto-phenylpyruvate in the intracellular. L-phenylalanine:NAD+ oxidoreductase (deaminating) (EC 1.4.1.20, 1.4.1.9), encoded by Spea_2070 or Spea_2228 or Spea_2458 or Spea_3654.
- H(+) + anthranilate + H2O + pyruvate ⇌ NH4(+) + chorismate(2-) in the intracellular. chorismate pyruvate-lyase (amino-accepting; anthranilate-forming) (EC 4.1.3.27), encoded by Spea_1589 or Spea_1590.
- chorismate(2-) + phosphate ⇌ 5-O-(1-carboxylatovinyl)-3-phosphonatoshikimate in the intracellular. 5-O-(1-Carboxyvinyl)-3-phosphoshikimate phosphate-lyase (chorismate-forming) (EC 4.2.3.5), encoded by Spea_2588 or MetaCyc_GHG5_2727_MONOMER.
- 3-phosphoshikimate + phosphoenolpyruvate ⇌ 5-O-(1-carboxylatovinyl)-3-phosphonatoshikimate + phosphate in the intracellular. Phosphoenolpyruvate:3-phosphoshikimate 5-O-(1-carboxyvinyl)-transferase (EC 2.5.1.19), encoded by Spea_2071 or MetaCyc_GHG5_2167_MONOMER.
- H(+) + anthranilate + pyruvate + L-glutamate ⇌ chorismate(2-) + L-glutamine zwitterion in the intracellular. Chorismate pyruvate-lyase (amino-accepting) (EC 4.1.3.27), encoded by Spea_1589 or Spea_1590 or MetaCyc_GHG5_1675_MONOMER or MetaCyc_GHG5_3683_MONOMER or MetaCyc_GHG5_4322_MONOMER.
- chorismate(2-) ⇌ prephenate in the intracellular. Chorismate pyruvatemutase (EC 5.4.99.5), encoded by Spea_1054 or Spea_1059 or MetaCyc_GHG5_1095_MONOMER or MetaCyc_GHG5_1100_MONOMER.
- oxaloacetate + L-arogenate(1-) ⇌ L-aspartate(1-) + prephenate in the intracellular. L-arogenate:2-oxoglutarate aminotransferase (EC 2.6.1.57, 2.6.1.78), encoded by Spea_2228.
- 2-oxoglutarate + L-arogenate(1-) ⇌ prephenate + L-glutamate in the intracellular. L-arogenate:2-oxoglutarate aminotransferase (EC 2.6.1.79), encoded by Spea_2228.
- 2-oxoglutarate + L-phenylalanine ⇌ keto-phenylpyruvate + L-glutamate in the intracellular. L-Phenylalanine:2-oxoglutarate aminotransferase (EC 2.6.1.1, 2.6.1.24, 2.6.1.42, 2.6.1.5, 2.6.1.57, 2.6.1.58, 2.6.1.60, 2.6.1.7, 2.6.1.9), encoded by Spea_2228 or Spea_2458 or Spea_3654 or Spea_2070 or MetaCyc_GHG5_2166_MONOMER or MetaCyc_GHG5_2332_MONOMER.
- H2O + dioxygen + L-phenylalanine ⇌ NH4(+) + keto-phenylpyruvate + hydrogen peroxide in the intracellular. L-Phenylalanine:oxygen oxidoreductase (deaminating) (EC 1.4.3.2), encoded by Spea_2070 or Spea_2228 or Spea_2458 or Spea_3654.
- H(+) + H2O + dioxygen + L-tyrosine zwitterion ⇌ H(+) + NH4(+) + 3-(4-hydroxyphenyl)pyruvate + hydrogen peroxide in the intracellular. L-Tyrosine:oxygen oxidoreductase (deaminating) (EC 1.4.3.2), encoded by Spea_2070 or Spea_2228 or Spea_2458 or Spea_3654.
- pyruvate + L-tyrosine zwitterion ⇌ 3-(4-hydroxyphenyl)pyruvate + L-alanine zwitterion in the intracellular. L-tyrosine:pyruvate aminotransferase (EC 2.6.1.58), encoded by Spea_2070 or Spea_2228 or Spea_2458 or Spea_3654.
- pyruvate + L-phenylalanine ⇌ keto-phenylpyruvate + L-alanine zwitterion in the intracellular. L-phenylalanine:pyruvate aminotransferase (EC 2.6.1.58), encoded by Spea_2070 or Spea_2228 or Spea_2458 or Spea_3654.
- 5,6,7,8-tetrahydrobiopterin + dioxygen + L-phenylalanine ⇌ H2O + D-erythro-7,8-dihydrobiopterin + L-tyrosine zwitterion in the intracellular. L-Phenylalanine,tetrahydrobiopterin:oxygen oxidoreductase (4-hydroxylating) (EC 1.14.16.1), encoded by Spea_1448.
- H2O + L-tryptophan zwitterion ⇌ indole + L-serine in the intracellular. L-serine hydro-lyase (adding indole; L-tryptophan-forming) (EC 4.2.1.122, 4.2.1.20), encoded by Spea_1586 or Spea_1585 or MetaCyc_GHG5_1671_MONOMER or MetaCyc_GHG5_1670_MONOMER.
- H2O + D-erythrose 4-phosphate(2-) + phosphoenolpyruvate ⇌ 7-phospho-2-dehydro-3-deoxy-D-arabino-heptonate + phosphate in the intracellular. Phosphoenolpyruvate:D-erythrose-4-phosphate C-(1-carboxyvinyl)transferase (phosphate hydrolysing, 2-carboxy-2-oxoethyl-forming) (EC 2.5.1.54, 4.1.2.15), encoded by Spea_0837 or Spea_1053 or Spea_2551 or MetaCyc_GHG5_877_MONOMER or MetaCyc_GHG5_1094_MONOMER or MetaCyc_GHG5_2678_MONOMER.
- (-)-3-dehydroquinate + phosphate ⇌ 7-phospho-2-dehydro-3-deoxy-D-arabino-heptonate in the intracellular. 2-Dehydro-3-deoxy-D-arabino-heptonate 7-phosphate phosphate-lyase (cyclyzing) (EC 4.2.3.4, 4.6.1.3), encoded by Spea_0239 or MetaCyc_GHG5_262_MONOMER.
- anthranilate + 5-phosphoribosyl diphosphate ⇌ diphosphate(3-) + N-(5-phosphonato-beta-D-ribosyl)anthranilate in the intracellular. N-(5-Phospho-D-ribosyl)anthranilate:pyrophosphate phosphoribosyl-transferase (EC 2.4.2.18), encoded by Spea_1588 or MetaCyc_GHG5_1674_MONOMER or MetaCyc_GHG5_1673_MONOMER.
- N-(5-phosphonato-beta-D-ribosyl)anthranilate ⇌ 1-(2-carboxylatophenylamino)-1-deoxy-D-ribulose 5-phosphate(3-) in the intracellular. N-(5-Phospho-beta-D-ribosyl)anthranilate ketol-isomerase (EC 5.3.1.24), encoded by Spea_1587 or MetaCyc_GHG5_1672_MONOMER.
- H2O + 3-Dehydroshikimate ⇌ (-)-3-dehydroquinate in the intracellular. 3-Dehydroquinate hydro-lyase (EC 4.2.1.10), encoded by Spea_0534 or MetaCyc_GHG5_573_MONOMER.

Genes: Spea_1585, Spea_1586, MetaCyc_GHG5_1671_MONOMER, MetaCyc_GHG5_1670_MONOMER, Spea_2070, Spea_2458, Spea_3654, Spea_2228, MetaCyc_GHG5_2332_MONOMER, MetaCyc_GHG5_2166_MONOMER, Spea_1448, Spea_0837, Spea_1053, Spea_2551, MetaCyc_GHG5_877_MONOMER, MetaCyc_GHG5_1094_MONOMER, MetaCyc_GHG5_2678_MONOMER, Spea_2588, MetaCyc_GHG5_2727_MONOMER, Spea_1587, MetaCyc_GHG5_1672_MONOMER, Spea_1588, MetaCyc_GHG5_1674_MONOMER, MetaCyc_GHG5_1673_MONOMER, Spea_1589, Spea_1590, MetaCyc_GHG5_1675_MONOMER, MetaCyc_GHG5_3683_MONOMER, MetaCyc_GHG5_4322_MONOMER, Spea_1054, Spea_1059, MetaCyc_GHG5_1095_MONOMER, MetaCyc_GHG5_1100_MONOMER, Spea_2071, MetaCyc_GHG5_2167_MONOMER, Spea_0238, MetaCyc_GHG5_261_MONOMER, Spea_0040, MetaCyc_GHG5_40_MONOMER, Spea_0534, MetaCyc_GHG5_573_MONOMER, Spea_0239, MetaCyc_GHG5_262_MONOMER